One subsystem of pcSecYeast_NG (edkerk/pcSecYeastSpecies), a genome-scale metabolic model of Saccharomyces cerevisiae S288C: 9715 reactions and 290 genes (part 12 of 43).
The model file names no subsystems; reactions are grouped by the subsystem or pathway that their identifiers have in BiGG, VMH, KEGG or MetaCyc, so a group may be only a fragment of its pathway.

reaction | equation | compartment | EC | gene rule | PMID
r_2777_rvs_complex_formation | YPR140W_folding [mitochondrion] => r_2777_rvs_complex [cytoplasm] | several | - | - | -
r_2778_fwd_complex_formation | YPR140W_folding [mitochondrion] => r_2778_fwd_complex [cytoplasm] | several | - | - | -
r_2778_rvs_complex_formation | YPR140W_folding [mitochondrion] => r_2778_rvs_complex [cytoplasm] | several | - | - | -
r_2779_fwd_complex_formation | YPR140W_folding [mitochondrion] => r_2779_fwd_complex [cytoplasm] | several | - | - | -
r_2779_rvs_complex_formation | YPR140W_folding [mitochondrion] => r_2779_rvs_complex [cytoplasm] | several | - | - | -
r_2780_fwd_complex_formation | YPR140W_folding [mitochondrion] => r_2780_fwd_complex [cytoplasm] | several | - | - | -
r_2780_rvs_complex_formation | YPR140W_folding [mitochondrion] => r_2780_rvs_complex [cytoplasm] | several | - | - | -
r_2781_fwd_complex_formation | YPR140W_folding [mitochondrion] => r_2781_fwd_complex [cytoplasm] | several | - | - | -
r_2781_rvs_complex_formation | YPR140W_folding [mitochondrion] => r_2781_rvs_complex [cytoplasm] | several | - | - | -
r_2782_fwd_complex_formation | YPR140W_folding [mitochondrion] => r_2782_fwd_complex [cytoplasm] | several | - | - | -
r_2782_rvs_complex_formation | YPR140W_folding [mitochondrion] => r_2782_rvs_complex [cytoplasm] | several | - | - | -
r_2783_fwd_complex_formation | YPR140W_folding [mitochondrion] => r_2783_fwd_complex [cytoplasm] | several | - | - | -
r_2783_rvs_complex_formation | YPR140W_folding [mitochondrion] => r_2783_rvs_complex [cytoplasm] | several | - | - | -
r_2784_fwd_complex_formation | YPR140W_folding [mitochondrion] => r_2784_fwd_complex [cytoplasm] | several | - | - | -
r_2784_rvs_complex_formation | YPR140W_folding [mitochondrion] => r_2784_rvs_complex [cytoplasm] | several | - | - | -
r_2785_fwd_complex_formation | YPR140W_folding [mitochondrion] => r_2785_fwd_complex [cytoplasm] | several | - | - | -
r_2785_rvs_complex_formation | YPR140W_folding [mitochondrion] => r_2785_rvs_complex [cytoplasm] | several | - | - | -
r_2786_fwd_complex_formation | YPR140W_folding [mitochondrion] => r_2786_fwd_complex [cytoplasm] | several | - | - | -
r_2786_rvs_complex_formation | YPR140W_folding [mitochondrion] => r_2786_rvs_complex [cytoplasm] | several | - | - | -
r_2787_fwd_complex_formation | YPR140W_folding [mitochondrion] => r_2787_fwd_complex [cytoplasm] | several | - | - | -
r_2787_rvs_complex_formation | YPR140W_folding [mitochondrion] => r_2787_rvs_complex [cytoplasm] | several | - | - | -
r_2788_fwd_complex_formation | YPR140W_folding [mitochondrion] => r_2788_fwd_complex [cytoplasm] | several | - | - | -
r_2788_rvs_complex_formation | YPR140W_folding [mitochondrion] => r_2788_rvs_complex [cytoplasm] | several | - | - | -
r_2789_fwd_complex_formation | YPR140W_folding [mitochondrion] => r_2789_fwd_complex [cytoplasm] | several | - | - | -
r_2789_rvs_complex_formation | YPR140W_folding [mitochondrion] => r_2789_rvs_complex [cytoplasm] | several | - | - | -
r_2790_fwd_complex_formation | YPR140W_folding [mitochondrion] => r_2790_fwd_complex [cytoplasm] | several | - | - | -
r_2790_rvs_complex_formation | YPR140W_folding [mitochondrion] => r_2790_rvs_complex [cytoplasm] | several | - | - | -
r_2791_fwd_complex_formation | YPR140W_folding [mitochondrion] => r_2791_fwd_complex [cytoplasm] | several | - | - | -
r_2791_rvs_complex_formation | YPR140W_folding [mitochondrion] => r_2791_rvs_complex [cytoplasm] | several | - | - | -
r_2792_fwd_complex_formation | YPR140W_folding [mitochondrion] => r_2792_fwd_complex [cytoplasm] | several | - | - | -
r_2792_rvs_complex_formation | YPR140W_folding [mitochondrion] => r_2792_rvs_complex [cytoplasm] | several | - | - | -
r_2793_fwd_complex_formation | YPR140W_folding [mitochondrion] => r_2793_fwd_complex [cytoplasm] | several | - | - | -
r_2793_rvs_complex_formation | YPR140W_folding [mitochondrion] => r_2793_rvs_complex [cytoplasm] | several | - | - | -
r_2794_fwd_complex_formation | YPR140W_folding [mitochondrion] => r_2794_fwd_complex [cytoplasm] | several | - | - | -
r_2794_rvs_complex_formation | YPR140W_folding [mitochondrion] => r_2794_rvs_complex [cytoplasm] | several | - | - | -
r_2795_fwd_complex_formation | YPR140W_folding [mitochondrion] => r_2795_fwd_complex [cytoplasm] | several | - | - | -
r_2795_rvs_complex_formation | YPR140W_folding [mitochondrion] => r_2795_rvs_complex [cytoplasm] | several | - | - | -
r_2796_fwd_complex_formation | YPR140W_folding [mitochondrion] => r_2796_fwd_complex [cytoplasm] | several | - | - | -
r_2796_rvs_complex_formation | YPR140W_folding [mitochondrion] => r_2796_rvs_complex [cytoplasm] | several | - | - | -
r_2797_fwd_complex_formation | YPR140W_folding [mitochondrion] => r_2797_fwd_complex [cytoplasm] | several | - | - | -
r_2797_rvs_complex_formation | YPR140W_folding [mitochondrion] => r_2797_rvs_complex [cytoplasm] | several | - | - | -
r_2798_fwd_complex_formation | YPR140W_folding [mitochondrion] => r_2798_fwd_complex [cytoplasm] | several | - | - | -
r_2798_rvs_complex_formation | YPR140W_folding [mitochondrion] => r_2798_rvs_complex [cytoplasm] | several | - | - | -
r_2799_fwd_complex_formation | YPR140W_folding [mitochondrion] => r_2799_fwd_complex [cytoplasm] | several | - | - | -
r_2799_rvs_complex_formation | YPR140W_folding [mitochondrion] => r_2799_rvs_complex [cytoplasm] | several | - | - | -
r_2800_fwd_complex_formation | YPR140W_folding [mitochondrion] => r_2800_fwd_complex [cytoplasm] | several | - | - | -
r_2800_rvs_complex_formation | YPR140W_folding [mitochondrion] => r_2800_rvs_complex [cytoplasm] | several | - | - | -
r_2801_fwd_complex_formation | YPR140W_folding [mitochondrion] => r_2801_fwd_complex [cytoplasm] | several | - | - | -
r_2801_rvs_complex_formation | YPR140W_folding [mitochondrion] => r_2801_rvs_complex [cytoplasm] | several | - | - | -
r_2802_fwd_complex_formation | YPR140W_folding [mitochondrion] => r_2802_fwd_complex [cytoplasm] | several | - | - | -
r_2802_rvs_complex_formation | YPR140W_folding [mitochondrion] => r_2802_rvs_complex [cytoplasm] | several | - | - | -
r_2803_fwd_complex_formation | YPR140W_folding [mitochondrion] => r_2803_fwd_complex [cytoplasm] | several | - | - | -
r_2803_rvs_complex_formation | YPR140W_folding [mitochondrion] => r_2803_rvs_complex [cytoplasm] | several | - | - | -
r_2804_fwd_complex_formation | YPR140W_folding [mitochondrion] => r_2804_fwd_complex [cytoplasm] | several | - | - | -
r_2804_rvs_complex_formation | YPR140W_folding [mitochondrion] => r_2804_rvs_complex [cytoplasm] | several | - | - | -
r_2805_fwd_complex_formation | YPR140W_folding [mitochondrion] => r_2805_fwd_complex [cytoplasm] | several | - | - | -
r_2805_rvs_complex_formation | YPR140W_folding [mitochondrion] => r_2805_rvs_complex [cytoplasm] | several | - | - | -
r_2806_fwd_complex_formation | YPR140W_folding [mitochondrion] => r_2806_fwd_complex [cytoplasm] | several | - | - | -
r_2806_rvs_complex_formation | YPR140W_folding [mitochondrion] => r_2806_rvs_complex [cytoplasm] | several | - | - | -
r_2807_fwd_complex_formation | YPR140W_folding [mitochondrion] => r_2807_fwd_complex [cytoplasm] | several | - | - | -
r_2807_rvs_complex_formation | YPR140W_folding [mitochondrion] => r_2807_rvs_complex [cytoplasm] | several | - | - | -
r_2808_fwd_complex_formation | YPR140W_folding [mitochondrion] => r_2808_fwd_complex [cytoplasm] | several | - | - | -
r_2808_rvs_complex_formation | YPR140W_folding [mitochondrion] => r_2808_rvs_complex [cytoplasm] | several | - | - | -
r_2809_fwd_complex_formation | YPR140W_folding [mitochondrion] => r_2809_fwd_complex [cytoplasm] | several | - | - | -
r_2809_rvs_complex_formation | YPR140W_folding [mitochondrion] => r_2809_rvs_complex [cytoplasm] | several | - | - | -
r_2810_fwd_complex_formation | YPR140W_folding [mitochondrion] => r_2810_fwd_complex [cytoplasm] | several | - | - | -
r_2810_rvs_complex_formation | YPR140W_folding [mitochondrion] => r_2810_rvs_complex [cytoplasm] | several | - | - | -
r_2811_fwd_complex_formation | YPR140W_folding [mitochondrion] => r_2811_fwd_complex [cytoplasm] | several | - | - | -
r_2811_rvs_complex_formation | YPR140W_folding [mitochondrion] => r_2811_rvs_complex [cytoplasm] | several | - | - | -
r_2844_complex_formation | YNL267W_folding [nucleus] => r_2844_complex [cytoplasm] | several | - | - | -
r_2845_complex_formation | YNL267W_folding [nucleus] => r_2845_complex [cytoplasm] | several | - | - | -
r_2846_complex_formation | YNL267W_folding [nucleus] => r_2846_complex [cytoplasm] | several | - | - | -
r_2847_complex_formation | YNL267W_folding [nucleus] => r_2847_complex [cytoplasm] | several | - | - | -
r_2848_complex_formation | YNL267W_folding [nucleus] => r_2848_complex [cytoplasm] | several | - | - | -
r_2849_complex_formation | YNL267W_folding [nucleus] => r_2849_complex [cytoplasm] | several | - | - | -
r_2850_complex_formation | YNL267W_folding [nucleus] => r_2850_complex [cytoplasm] | several | - | - | -
r_2851_complex_formation | YNL267W_folding [nucleus] => r_2851_complex [cytoplasm] | several | - | - | -
r_2852_complex_formation | YBR097W_folding [Golgi] + YLR240W_folding [Golgi] => r_2852_complex [cytoplasm] | several | - | - | -
r_2853_complex_formation | YBR097W_folding [Golgi] + YLR240W_folding [Golgi] => r_2853_complex [cytoplasm] | several | - | - | -
r_2854_complex_formation | YBR097W_folding [Golgi] + YLR240W_folding [Golgi] => r_2854_complex [cytoplasm] | several | - | - | -
r_2855_complex_formation | YBR097W_folding [Golgi] + YLR240W_folding [Golgi] => r_2855_complex [cytoplasm] | several | - | - | -
r_2856_complex_formation | YBR097W_folding [Golgi] + YLR240W_folding [Golgi] => r_2856_complex [cytoplasm] | several | - | - | -
r_2857_complex_formation | YBR097W_folding [Golgi] + YLR240W_folding [Golgi] => r_2857_complex [cytoplasm] | several | - | - | -
r_2858_complex_formation | YBR097W_folding [Golgi] + YLR240W_folding [Golgi] => r_2858_complex [cytoplasm] | several | - | - | -
r_2859_complex_formation | YBR097W_folding [Golgi] + YLR240W_folding [Golgi] => r_2859_complex [cytoplasm] | several | - | - | -
r_2860_complex_formation | YDR208W_folding [nucleus] => r_2860_complex [cytoplasm] | several | - | - | -
r_2861_complex_formation | YDR208W_folding [nucleus] => r_2861_complex [cytoplasm] | several | - | - | -
r_2862_complex_formation | YDR208W_folding [nucleus] => r_2862_complex [cytoplasm] | several | - | - | -
r_2863_complex_formation | YDR208W_folding [nucleus] => r_2863_complex [cytoplasm] | several | - | - | -
r_2864_complex_formation | YDR208W_folding [nucleus] => r_2864_complex [cytoplasm] | several | - | - | -
r_2865_complex_formation | YDR208W_folding [nucleus] => r_2865_complex [cytoplasm] | several | - | - | -
r_2866_complex_formation | YDR208W_folding [nucleus] => r_2866_complex [cytoplasm] | several | - | - | -
r_2867_complex_formation | YDR208W_folding [nucleus] => r_2867_complex [cytoplasm] | several | - | - | -
r_2868_complex_formation | YDR208W_folding [nucleus] => r_2868_complex [cytoplasm] | several | - | - | -
r_2869_complex_formation | YDR208W_folding [nucleus] => r_2869_complex [cytoplasm] | several | - | - | -
r_2870_complex_formation | YDR208W_folding [nucleus] => r_2870_complex [cytoplasm] | several | - | - | -
r_2871_complex_formation | YDR208W_folding [nucleus] => r_2871_complex [cytoplasm] | several | - | - | -
r_2872_complex_formation | YDR208W_folding [nucleus] => r_2872_complex [cytoplasm] | several | - | - | -
r_2873_complex_formation | YDR208W_folding [nucleus] => r_2873_complex [cytoplasm] | several | - | - | -
r_2874_complex_formation | YDR208W_folding [nucleus] => r_2874_complex [cytoplasm] | several | - | - | -
r_2875_complex_formation | YDR208W_folding [nucleus] => r_2875_complex [cytoplasm] | several | - | - | -
r_2884_fwd_complex_formation | YNR008W_folding [endoplasmic reticulum] => r_2884_fwd_complex [cytoplasm] | several | - | - | -
r_2884_rvs_complex_formation | YNR008W_folding [endoplasmic reticulum] => r_2884_rvs_complex [cytoplasm] | several | - | - | -
r_2885_fwd_complex_formation | YNR008W_folding [endoplasmic reticulum] => r_2885_fwd_complex [cytoplasm] | several | - | - | -
r_2885_rvs_complex_formation | YNR008W_folding [endoplasmic reticulum] => r_2885_rvs_complex [cytoplasm] | several | - | - | -
r_2886_fwd_complex_formation | YNR008W_folding [endoplasmic reticulum] => r_2886_fwd_complex [cytoplasm] | several | - | - | -
r_2886_rvs_complex_formation | YNR008W_folding [endoplasmic reticulum] => r_2886_rvs_complex [cytoplasm] | several | - | - | -
r_2887_fwd_complex_formation | YNR008W_folding [endoplasmic reticulum] => r_2887_fwd_complex [cytoplasm] | several | - | - | -
r_2887_rvs_complex_formation | YNR008W_folding [endoplasmic reticulum] => r_2887_rvs_complex [cytoplasm] | several | - | - | -
r_2888_fwd_complex_formation | YNR008W_folding [endoplasmic reticulum] => r_2888_fwd_complex [cytoplasm] | several | - | - | -
r_2888_rvs_complex_formation | YNR008W_folding [endoplasmic reticulum] => r_2888_rvs_complex [cytoplasm] | several | - | - | -
r_2889_fwd_complex_formation | YNR008W_folding [endoplasmic reticulum] => r_2889_fwd_complex [cytoplasm] | several | - | - | -
r_2889_rvs_complex_formation | YNR008W_folding [endoplasmic reticulum] => r_2889_rvs_complex [cytoplasm] | several | - | - | -
r_2890_fwd_complex_formation | YNR008W_folding [endoplasmic reticulum] => r_2890_fwd_complex [cytoplasm] | several | - | - | -
r_2890_rvs_complex_formation | YNR008W_folding [endoplasmic reticulum] => r_2890_rvs_complex [cytoplasm] | several | - | - | -
r_2891_fwd_complex_formation | YNR008W_folding [endoplasmic reticulum] => r_2891_fwd_complex [cytoplasm] | several | - | - | -
r_2891_rvs_complex_formation | YNR008W_folding [endoplasmic reticulum] => r_2891_rvs_complex [cytoplasm] | several | - | - | -
r_2892_fwd_complex_formation | YNR008W_folding [endoplasmic reticulum] => r_2892_fwd_complex [cytoplasm] | several | - | - | -
r_2892_rvs_complex_formation | YNR008W_folding [endoplasmic reticulum] => r_2892_rvs_complex [cytoplasm] | several | - | - | -
r_2893_fwd_complex_formation | YNR008W_folding [endoplasmic reticulum] => r_2893_fwd_complex [cytoplasm] | several | - | - | -
r_2893_rvs_complex_formation | YNR008W_folding [endoplasmic reticulum] => r_2893_rvs_complex [cytoplasm] | several | - | - | -
r_2894_fwd_complex_formation | YNR008W_folding [endoplasmic reticulum] => r_2894_fwd_complex [cytoplasm] | several | - | - | -
r_2894_rvs_complex_formation | YNR008W_folding [endoplasmic reticulum] => r_2894_rvs_complex [cytoplasm] | several | - | - | -
r_2895_fwd_complex_formation | YNR008W_folding [endoplasmic reticulum] => r_2895_fwd_complex [cytoplasm] | several | - | - | -
r_2895_rvs_complex_formation | YNR008W_folding [endoplasmic reticulum] => r_2895_rvs_complex [cytoplasm] | several | - | - | -
r_2896_fwd_complex_formation | YNR008W_folding [endoplasmic reticulum] => r_2896_fwd_complex [cytoplasm] | several | - | - | -
r_2896_rvs_complex_formation | YNR008W_folding [endoplasmic reticulum] => r_2896_rvs_complex [cytoplasm] | several | - | - | -
r_2897_fwd_complex_formation | YNR008W_folding [endoplasmic reticulum] => r_2897_fwd_complex [cytoplasm] | several | - | - | -
r_2897_rvs_complex_formation | YNR008W_folding [endoplasmic reticulum] => r_2897_rvs_complex [cytoplasm] | several | - | - | -
r_2898_fwd_complex_formation | YNR008W_folding [endoplasmic reticulum] => r_2898_fwd_complex [cytoplasm] | several | - | - | -
r_2898_rvs_complex_formation | YNR008W_folding [endoplasmic reticulum] => r_2898_rvs_complex [cytoplasm] | several | - | - | -
r_2899_fwd_complex_formation | YNR008W_folding [endoplasmic reticulum] => r_2899_fwd_complex [cytoplasm] | several | - | - | -
r_2899_rvs_complex_formation | YNR008W_folding [endoplasmic reticulum] => r_2899_rvs_complex [cytoplasm] | several | - | - | -
r_2900_fwd_complex_formation | YNR008W_folding [endoplasmic reticulum] => r_2900_fwd_complex [cytoplasm] | several | - | - | -
r_2900_rvs_complex_formation | YNR008W_folding [endoplasmic reticulum] => r_2900_rvs_complex [cytoplasm] | several | - | - | -
r_2901_fwd_complex_formation | YNR008W_folding [endoplasmic reticulum] => r_2901_fwd_complex [cytoplasm] | several | - | - | -
r_2901_rvs_complex_formation | YNR008W_folding [endoplasmic reticulum] => r_2901_rvs_complex [cytoplasm] | several | - | - | -
r_2902_fwd_complex_formation | YNR008W_folding [endoplasmic reticulum] => r_2902_fwd_complex [cytoplasm] | several | - | - | -
r_2902_rvs_complex_formation | YNR008W_folding [endoplasmic reticulum] => r_2902_rvs_complex [cytoplasm] | several | - | - | -
r_2903_fwd_complex_formation | YNR008W_folding [endoplasmic reticulum] => r_2903_fwd_complex [cytoplasm] | several | - | - | -
r_2903_rvs_complex_formation | YNR008W_folding [endoplasmic reticulum] => r_2903_rvs_complex [cytoplasm] | several | - | - | -
r_2904_fwd_complex_formation | YNR008W_folding [endoplasmic reticulum] => r_2904_fwd_complex [cytoplasm] | several | - | - | -
r_2904_rvs_complex_formation | YNR008W_folding [endoplasmic reticulum] => r_2904_rvs_complex [cytoplasm] | several | - | - | -
r_2905_fwd_complex_formation | YNR008W_folding [endoplasmic reticulum] => r_2905_fwd_complex [cytoplasm] | several | - | - | -
r_2905_rvs_complex_formation | YNR008W_folding [endoplasmic reticulum] => r_2905_rvs_complex [cytoplasm] | several | - | - | -
r_2906_fwd_complex_formation | YNR008W_folding [endoplasmic reticulum] => r_2906_fwd_complex [cytoplasm] | several | - | - | -
r_2906_rvs_complex_formation | YNR008W_folding [endoplasmic reticulum] => r_2906_rvs_complex [cytoplasm] | several | - | - | -
r_2907_fwd_complex_formation | YNR008W_folding [endoplasmic reticulum] => r_2907_fwd_complex [cytoplasm] | several | - | - | -
r_2907_rvs_complex_formation | YNR008W_folding [endoplasmic reticulum] => r_2907_rvs_complex [cytoplasm] | several | - | - | -
r_2908_fwd_complex_formation | YNR008W_folding [endoplasmic reticulum] => r_2908_fwd_complex [cytoplasm] | several | - | - | -
r_2908_rvs_complex_formation | YNR008W_folding [endoplasmic reticulum] => r_2908_rvs_complex [cytoplasm] | several | - | - | -
r_2909_fwd_complex_formation | YNR008W_folding [endoplasmic reticulum] => r_2909_fwd_complex [cytoplasm] | several | - | - | -
r_2909_rvs_complex_formation | YNR008W_folding [endoplasmic reticulum] => r_2909_rvs_complex [cytoplasm] | several | - | - | -
r_2910_fwd_complex_formation | YNR008W_folding [endoplasmic reticulum] => r_2910_fwd_complex [cytoplasm] | several | - | - | -
r_2910_rvs_complex_formation | YNR008W_folding [endoplasmic reticulum] => r_2910_rvs_complex [cytoplasm] | several | - | - | -
r_2911_fwd_complex_formation | YNR008W_folding [endoplasmic reticulum] => r_2911_fwd_complex [cytoplasm] | several | - | - | -
r_2911_rvs_complex_formation | YNR008W_folding [endoplasmic reticulum] => r_2911_rvs_complex [cytoplasm] | several | - | - | -
r_2912_fwd_complex_formation | YNR008W_folding [endoplasmic reticulum] => r_2912_fwd_complex [cytoplasm] | several | - | - | -
r_2912_rvs_complex_formation | YNR008W_folding [endoplasmic reticulum] => r_2912_rvs_complex [cytoplasm] | several | - | - | -
r_2913_fwd_complex_formation | YNR008W_folding [endoplasmic reticulum] => r_2913_fwd_complex [cytoplasm] | several | - | - | -
r_2913_rvs_complex_formation | YNR008W_folding [endoplasmic reticulum] => r_2913_rvs_complex [cytoplasm] | several | - | - | -
r_2914_fwd_complex_formation | YNR008W_folding [endoplasmic reticulum] => r_2914_fwd_complex [cytoplasm] | several | - | - | -
r_2914_rvs_complex_formation | YNR008W_folding [endoplasmic reticulum] => r_2914_rvs_complex [cytoplasm] | several | - | - | -
r_2915_fwd_complex_formation | YNR008W_folding [endoplasmic reticulum] => r_2915_fwd_complex [cytoplasm] | several | - | - | -
r_2915_rvs_complex_formation | YNR008W_folding [endoplasmic reticulum] => r_2915_rvs_complex [cytoplasm] | several | - | - | -
r_2916_fwd_complex_formation | YNR008W_folding [endoplasmic reticulum] => r_2916_fwd_complex [cytoplasm] | several | - | - | -
r_2916_rvs_complex_formation | YNR008W_folding [endoplasmic reticulum] => r_2916_rvs_complex [cytoplasm] | several | - | - | -
r_2917_fwd_complex_formation | YNR008W_folding [endoplasmic reticulum] => r_2917_fwd_complex [cytoplasm] | several | - | - | -
r_2917_rvs_complex_formation | YNR008W_folding [endoplasmic reticulum] => r_2917_rvs_complex [cytoplasm] | several | - | - | -
r_2918_fwd_complex_formation | YNR008W_folding [endoplasmic reticulum] => r_2918_fwd_complex [cytoplasm] | several | - | - | -
r_2918_rvs_complex_formation | YNR008W_folding [endoplasmic reticulum] => r_2918_rvs_complex [cytoplasm] | several | - | - | -
r_2919_fwd_complex_formation | YNR008W_folding [endoplasmic reticulum] => r_2919_fwd_complex [cytoplasm] | several | - | - | -
r_2919_rvs_complex_formation | YNR008W_folding [endoplasmic reticulum] => r_2919_rvs_complex [cytoplasm] | several | - | - | -
r_2920_fwd_complex_formation | YNR008W_folding [endoplasmic reticulum] => r_2920_fwd_complex [cytoplasm] | several | - | - | -
r_2920_rvs_complex_formation | YNR008W_folding [endoplasmic reticulum] => r_2920_rvs_complex [cytoplasm] | several | - | - | -
r_2921_fwd_complex_formation | YNR008W_folding [endoplasmic reticulum] => r_2921_fwd_complex [cytoplasm] | several | - | - | -
r_2921_rvs_complex_formation | YNR008W_folding [endoplasmic reticulum] => r_2921_rvs_complex [cytoplasm] | several | - | - | -
r_2922_fwd_complex_formation | YNR008W_folding [endoplasmic reticulum] => r_2922_fwd_complex [cytoplasm] | several | - | - | -
r_2922_rvs_complex_formation | YNR008W_folding [endoplasmic reticulum] => r_2922_rvs_complex [cytoplasm] | several | - | - | -
r_2923_fwd_complex_formation | YNR008W_folding [endoplasmic reticulum] => r_2923_fwd_complex [cytoplasm] | several | - | - | -
r_2923_rvs_complex_formation | YNR008W_folding [endoplasmic reticulum] => r_2923_rvs_complex [cytoplasm] | several | - | - | -
r_2924_fwd_complex_formation | YNR008W_folding [endoplasmic reticulum] => r_2924_fwd_complex [cytoplasm] | several | - | - | -
r_2924_rvs_complex_formation | YNR008W_folding [endoplasmic reticulum] => r_2924_rvs_complex [cytoplasm] | several | - | - | -
r_2925_fwd_complex_formation | YNR008W_folding [endoplasmic reticulum] => r_2925_fwd_complex [cytoplasm] | several | - | - | -
r_2925_rvs_complex_formation | YNR008W_folding [endoplasmic reticulum] => r_2925_rvs_complex [cytoplasm] | several | - | - | -
r_2926_fwd_complex_formation | YNR008W_folding [endoplasmic reticulum] => r_2926_fwd_complex [cytoplasm] | several | - | - | -
r_2926_rvs_complex_formation | YNR008W_folding [endoplasmic reticulum] => r_2926_rvs_complex [cytoplasm] | several | - | - | -
r_2927_fwd_complex_formation | YNR008W_folding [endoplasmic reticulum] => r_2927_fwd_complex [cytoplasm] | several | - | - | -
r_2927_rvs_complex_formation | YNR008W_folding [endoplasmic reticulum] => r_2927_rvs_complex [cytoplasm] | several | - | - | -
r_2928_fwd_complex_formation | YNR008W_folding [endoplasmic reticulum] => r_2928_fwd_complex [cytoplasm] | several | - | - | -
r_2928_rvs_complex_formation | YNR008W_folding [endoplasmic reticulum] => r_2928_rvs_complex [cytoplasm] | several | - | - | -
r_2929_fwd_complex_formation | YNR008W_folding [endoplasmic reticulum] => r_2929_fwd_complex [cytoplasm] | several | - | - | -
r_2929_rvs_complex_formation | YNR008W_folding [endoplasmic reticulum] => r_2929_rvs_complex [cytoplasm] | several | - | - | -
r_2930_fwd_complex_formation | YNR008W_folding [endoplasmic reticulum] => r_2930_fwd_complex [cytoplasm] | several | - | - | -
r_2930_rvs_complex_formation | YNR008W_folding [endoplasmic reticulum] => r_2930_rvs_complex [cytoplasm] | several | - | - | -
r_2931_fwd_complex_formation | YNR008W_folding [endoplasmic reticulum] => r_2931_fwd_complex [cytoplasm] | several | - | - | -
r_2931_rvs_complex_formation | YNR008W_folding [endoplasmic reticulum] => r_2931_rvs_complex [cytoplasm] | several | - | - | -
r_2932_fwd_complex_formation | YNR008W_folding [endoplasmic reticulum] => r_2932_fwd_complex [cytoplasm] | several | - | - | -
r_2932_rvs_complex_formation | YNR008W_folding [endoplasmic reticulum] => r_2932_rvs_complex [cytoplasm] | several | - | - | -
r_2933_fwd_complex_formation | YNR008W_folding [endoplasmic reticulum] => r_2933_fwd_complex [cytoplasm] | several | - | - | -
r_2933_rvs_complex_formation | YNR008W_folding [endoplasmic reticulum] => r_2933_rvs_complex [cytoplasm] | several | - | - | -
r_2934_fwd_complex_formation | YNR008W_folding [endoplasmic reticulum] => r_2934_fwd_complex [cytoplasm] | several | - | - | -
r_2934_rvs_complex_formation | YNR008W_folding [endoplasmic reticulum] => r_2934_rvs_complex [cytoplasm] | several | - | - | -
r_2935_fwd_complex_formation | YNR008W_folding [endoplasmic reticulum] => r_2935_fwd_complex [cytoplasm] | several | - | - | -
r_2935_rvs_complex_formation | YNR008W_folding [endoplasmic reticulum] => r_2935_rvs_complex [cytoplasm] | several | - | - | -
r_2936_fwd_complex_formation | YNR008W_folding [endoplasmic reticulum] => r_2936_fwd_complex [cytoplasm] | several | - | - | -
r_2936_rvs_complex_formation | YNR008W_folding [endoplasmic reticulum] => r_2936_rvs_complex [cytoplasm] | several | - | - | -
r_2937_fwd_complex_formation | YNR008W_folding [endoplasmic reticulum] => r_2937_fwd_complex [cytoplasm] | several | - | - | -
r_2937_rvs_complex_formation | YNR008W_folding [endoplasmic reticulum] => r_2937_rvs_complex [cytoplasm] | several | - | - | -
r_2938_fwd_complex_formation | YNR008W_folding [endoplasmic reticulum] => r_2938_fwd_complex [cytoplasm] | several | - | - | -
r_2938_rvs_complex_formation | YNR008W_folding [endoplasmic reticulum] => r_2938_rvs_complex [cytoplasm] | several | - | - | -
r_2939_fwd_complex_formation | YNR008W_folding [endoplasmic reticulum] => r_2939_fwd_complex [cytoplasm] | several | - | - | -
r_2939_rvs_complex_formation | YNR008W_folding [endoplasmic reticulum] => r_2939_rvs_complex [cytoplasm] | several | - | - | -
r_2940_fwd_complex_formation | YNR008W_folding [endoplasmic reticulum] => r_2940_fwd_complex [cytoplasm] | several | - | - | -
r_2940_rvs_complex_formation | YNR008W_folding [endoplasmic reticulum] => r_2940_rvs_complex [cytoplasm] | several | - | - | -
r_2941_fwd_complex_formation | YNR008W_folding [endoplasmic reticulum] => r_2941_fwd_complex [cytoplasm] | several | - | - | -
r_2941_rvs_complex_formation | YNR008W_folding [endoplasmic reticulum] => r_2941_rvs_complex [cytoplasm] | several | - | - | -
r_2942_fwd_complex_formation | YNR008W_folding [endoplasmic reticulum] => r_2942_fwd_complex [cytoplasm] | several | - | - | -
r_2942_rvs_complex_formation | YNR008W_folding [endoplasmic reticulum] => r_2942_rvs_complex [cytoplasm] | several | - | - | -
r_2943_fwd_complex_formation | YNR008W_folding [endoplasmic reticulum] => r_2943_fwd_complex [cytoplasm] | several | - | - | -
r_2943_rvs_complex_formation | YNR008W_folding [endoplasmic reticulum] => r_2943_rvs_complex [cytoplasm] | several | - | - | -
r_2944_fwd_complex_formation | YNR008W_folding [endoplasmic reticulum] => r_2944_fwd_complex [cytoplasm] | several | - | - | -
r_2944_rvs_complex_formation | YNR008W_folding [endoplasmic reticulum] => r_2944_rvs_complex [cytoplasm] | several | - | - | -
r_2945_fwd_complex_formation | YNR008W_folding [endoplasmic reticulum] => r_2945_fwd_complex [cytoplasm] | several | - | - | -
r_2945_rvs_complex_formation | YNR008W_folding [endoplasmic reticulum] => r_2945_rvs_complex [cytoplasm] | several | - | - | -
r_2946_fwd_complex_formation | YNR008W_folding [endoplasmic reticulum] => r_2946_fwd_complex [cytoplasm] | several | - | - | -
r_2946_rvs_complex_formation | YNR008W_folding [endoplasmic reticulum] => r_2946_rvs_complex [cytoplasm] | several | - | - | -
r_2947_fwd_complex_formation | YNR008W_folding [endoplasmic reticulum] => r_2947_fwd_complex [cytoplasm] | several | - | - | -
r_2947_rvs_complex_formation | YNR008W_folding [endoplasmic reticulum] => r_2947_rvs_complex [cytoplasm] | several | - | - | -
r_2948_fwd_complex_formation | YNR008W_folding [endoplasmic reticulum] => r_2948_fwd_complex [cytoplasm] | several | - | - | -
r_2948_rvs_complex_formation | YNR008W_folding [endoplasmic reticulum] => r_2948_rvs_complex [cytoplasm] | several | - | - | -
r_2949_fwd_complex_formation | YNR008W_folding [endoplasmic reticulum] => r_2949_fwd_complex [cytoplasm] | several | - | - | -
r_2949_rvs_complex_formation | YNR008W_folding [endoplasmic reticulum] => r_2949_rvs_complex [cytoplasm] | several | - | - | -
r_2950_fwd_complex_formation | YNR008W_folding [endoplasmic reticulum] => r_2950_fwd_complex [cytoplasm] | several | - | - | -
r_2950_rvs_complex_formation | YNR008W_folding [endoplasmic reticulum] => r_2950_rvs_complex [cytoplasm] | several | - | - | -
r_2951_fwd_complex_formation | YNR008W_folding [endoplasmic reticulum] => r_2951_fwd_complex [cytoplasm] | several | - | - | -
r_2951_rvs_complex_formation | YNR008W_folding [endoplasmic reticulum] => r_2951_rvs_complex [cytoplasm] | several | - | - | -
r_2952_fwd_complex_formation | YNR008W_folding [endoplasmic reticulum] => r_2952_fwd_complex [cytoplasm] | several | - | - | -
r_2952_rvs_complex_formation | YNR008W_folding [endoplasmic reticulum] => r_2952_rvs_complex [cytoplasm] | several | - | - | -
r_2953_fwd_complex_formation | YNR008W_folding [endoplasmic reticulum] => r_2953_fwd_complex [cytoplasm] | several | - | - | -
r_2953_rvs_complex_formation | YNR008W_folding [endoplasmic reticulum] => r_2953_rvs_complex [cytoplasm] | several | - | - | -
r_2954_fwd_complex_formation | YNR008W_folding [endoplasmic reticulum] => r_2954_fwd_complex [cytoplasm] | several | - | - | -
r_2954_rvs_complex_formation | YNR008W_folding [endoplasmic reticulum] => r_2954_rvs_complex [cytoplasm] | several | - | - | -
r_2955_fwd_complex_formation | YNR008W_folding [endoplasmic reticulum] => r_2955_fwd_complex [cytoplasm] | several | - | - | -
r_2955_rvs_complex_formation | YNR008W_folding [endoplasmic reticulum] => r_2955_rvs_complex [cytoplasm] | several | - | - | -
r_2956_fwd_complex_formation | YNR008W_folding [endoplasmic reticulum] => r_2956_fwd_complex [cytoplasm] | several | - | - | -
r_2956_rvs_complex_formation | YNR008W_folding [endoplasmic reticulum] => r_2956_rvs_complex [cytoplasm] | several | - | - | -
r_2957_fwd_complex_formation | YNR008W_folding [endoplasmic reticulum] => r_2957_fwd_complex [cytoplasm] | several | - | - | -
r_2957_rvs_complex_formation | YNR008W_folding [endoplasmic reticulum] => r_2957_rvs_complex [cytoplasm] | several | - | - | -
r_2958_fwd_complex_formation | YNR008W_folding [endoplasmic reticulum] => r_2958_fwd_complex [cytoplasm] | several | - | - | -
r_2958_rvs_complex_formation | YNR008W_folding [endoplasmic reticulum] => r_2958_rvs_complex [cytoplasm] | several | - | - | -
r_2959_fwd_complex_formation | YNR008W_folding [endoplasmic reticulum] => r_2959_fwd_complex [cytoplasm] | several | - | - | -
r_2959_rvs_complex_formation | YNR008W_folding [endoplasmic reticulum] => r_2959_rvs_complex [cytoplasm] | several | - | - | -
r_2960_fwd_complex_formation | YNR008W_folding [endoplasmic reticulum] => r_2960_fwd_complex [cytoplasm] | several | - | - | -
r_2960_rvs_complex_formation | YNR008W_folding [endoplasmic reticulum] => r_2960_rvs_complex [cytoplasm] | several | - | - | -
r_2961_fwd_complex_formation | YNR008W_folding [endoplasmic reticulum] => r_2961_fwd_complex [cytoplasm] | several | - | - | -
r_2961_rvs_complex_formation | YNR008W_folding [endoplasmic reticulum] => r_2961_rvs_complex [cytoplasm] | several | - | - | -
r_2962_fwd_complex_formation | YNR008W_folding [endoplasmic reticulum] => r_2962_fwd_complex [cytoplasm] | several | - | - | -
r_2962_rvs_complex_formation | YNR008W_folding [endoplasmic reticulum] => r_2962_rvs_complex [cytoplasm] | several | - | - | -
r_2963_fwd_complex_formation | YNR008W_folding [endoplasmic reticulum] => r_2963_fwd_complex [cytoplasm] | several | - | - | -
r_2963_rvs_complex_formation | YNR008W_folding [endoplasmic reticulum] => r_2963_rvs_complex [cytoplasm] | several | - | - | -
r_2964_fwd_complex_formation | YNR008W_folding [endoplasmic reticulum] => r_2964_fwd_complex [cytoplasm] | several | - | - | -
r_2964_rvs_complex_formation | YNR008W_folding [endoplasmic reticulum] => r_2964_rvs_complex [cytoplasm] | several | - | - | -
r_2965_fwd_complex_formation | YNR008W_folding [endoplasmic reticulum] => r_2965_fwd_complex [cytoplasm] | several | - | - | -
r_2965_rvs_complex_formation | YNR008W_folding [endoplasmic reticulum] => r_2965_rvs_complex [cytoplasm] | several | - | - | -
r_2966_fwd_complex_formation | YNR008W_folding [endoplasmic reticulum] => r_2966_fwd_complex [cytoplasm] | several | - | - | -
r_2966_rvs_complex_formation | YNR008W_folding [endoplasmic reticulum] => r_2966_rvs_complex [cytoplasm] | several | - | - | -
r_2967_fwd_complex_formation | YNR008W_folding [endoplasmic reticulum] => r_2967_fwd_complex [cytoplasm] | several | - | - | -
r_2967_rvs_complex_formation | YNR008W_folding [endoplasmic reticulum] => r_2967_rvs_complex [cytoplasm] | several | - | - | -
r_2968_fwd_complex_formation | YNR008W_folding [endoplasmic reticulum] => r_2968_fwd_complex [cytoplasm] | several | - | - | -
r_2968_rvs_complex_formation | YNR008W_folding [endoplasmic reticulum] => r_2968_rvs_complex [cytoplasm] | several | - | - | -
r_2969_fwd_complex_formation | YNR008W_folding [endoplasmic reticulum] => r_2969_fwd_complex [cytoplasm] | several | - | - | -
r_2969_rvs_complex_formation | YNR008W_folding [endoplasmic reticulum] => r_2969_rvs_complex [cytoplasm] | several | - | - | -
r_2970_fwd_complex_formation | YNR008W_folding [endoplasmic reticulum] => r_2970_fwd_complex [cytoplasm] | several | - | - | -
r_2970_rvs_complex_formation | YNR008W_folding [endoplasmic reticulum] => r_2970_rvs_complex [cytoplasm] | several | - | - | -
r_2971_fwd_complex_formation | YNR008W_folding [endoplasmic reticulum] => r_2971_fwd_complex [cytoplasm] | several | - | - | -
r_2971_rvs_complex_formation | YNR008W_folding [endoplasmic reticulum] => r_2971_rvs_complex [cytoplasm] | several | - | - | -
r_2972_fwd_complex_formation | YNR008W_folding [endoplasmic reticulum] => r_2972_fwd_complex [cytoplasm] | several | - | - | -
r_2972_rvs_complex_formation | YNR008W_folding [endoplasmic reticulum] => r_2972_rvs_complex [cytoplasm] | several | - | - | -
r_2973_fwd_complex_formation | YNR008W_folding [endoplasmic reticulum] => r_2973_fwd_complex [cytoplasm] | several | - | - | -
r_2973_rvs_complex_formation | YNR008W_folding [endoplasmic reticulum] => r_2973_rvs_complex [cytoplasm] | several | - | - | -
r_2974_fwd_complex_formation | YNR008W_folding [endoplasmic reticulum] => r_2974_fwd_complex [cytoplasm] | several | - | - | -
r_2974_rvs_complex_formation | YNR008W_folding [endoplasmic reticulum] => r_2974_rvs_complex [cytoplasm] | several | - | - | -
r_2975_fwd_complex_formation | YNR008W_folding [endoplasmic reticulum] => r_2975_fwd_complex [cytoplasm] | several | - | - | -
r_2975_rvs_complex_formation | YNR008W_folding [endoplasmic reticulum] => r_2975_rvs_complex [cytoplasm] | several | - | - | -
r_2976_fwd_complex_formation | YNR008W_folding [endoplasmic reticulum] => r_2976_fwd_complex [cytoplasm] | several | - | - | -
r_2976_rvs_complex_formation | YNR008W_folding [endoplasmic reticulum] => r_2976_rvs_complex [cytoplasm] | several | - | - | -
r_2977_fwd_complex_formation | YNR008W_folding [endoplasmic reticulum] => r_2977_fwd_complex [cytoplasm] | several | - | - | -
r_2977_rvs_complex_formation | YNR008W_folding [endoplasmic reticulum] => r_2977_rvs_complex [cytoplasm] | several | - | - | -
r_2978_fwd_complex_formation | YNR008W_folding [endoplasmic reticulum] => r_2978_fwd_complex [cytoplasm] | several | - | - | -
r_2978_rvs_complex_formation | YNR008W_folding [endoplasmic reticulum] => r_2978_rvs_complex [cytoplasm] | several | - | - | -
r_2979_fwd_complex_formation | YNR008W_folding [endoplasmic reticulum] => r_2979_fwd_complex [cytoplasm] | several | - | - | -
r_2979_rvs_complex_formation | YNR008W_folding [endoplasmic reticulum] => r_2979_rvs_complex [cytoplasm] | several | - | - | -
r_2980_fwd_complex_formation | YNR008W_folding [endoplasmic reticulum] => r_2980_fwd_complex [cytoplasm] | several | - | - | -
r_2980_rvs_complex_formation | YNR008W_folding [endoplasmic reticulum] => r_2980_rvs_complex [cytoplasm] | several | - | - | -
r_2981_fwd_complex_formation | YNR008W_folding [endoplasmic reticulum] => r_2981_fwd_complex [cytoplasm] | several | - | - | -
r_2981_rvs_complex_formation | YNR008W_folding [endoplasmic reticulum] => r_2981_rvs_complex [cytoplasm] | several | - | - | -
r_2982_fwd_complex_formation | YNR008W_folding [endoplasmic reticulum] => r_2982_fwd_complex [cytoplasm] | several | - | - | -
r_2982_rvs_complex_formation | YNR008W_folding [endoplasmic reticulum] => r_2982_rvs_complex [cytoplasm] | several | - | - | -
r_2983_fwd_complex_formation | YNR008W_folding [endoplasmic reticulum] => r_2983_fwd_complex [cytoplasm] | several | - | - | -
r_2983_rvs_complex_formation | YNR008W_folding [endoplasmic reticulum] => r_2983_rvs_complex [cytoplasm] | several | - | - | -
r_2984_fwd_complex_formation | YNR008W_folding [endoplasmic reticulum] => r_2984_fwd_complex [cytoplasm] | several | - | - | -
r_2984_rvs_complex_formation | YNR008W_folding [endoplasmic reticulum] => r_2984_rvs_complex [cytoplasm] | several | - | - | -
r_2985_fwd_complex_formation | YNR008W_folding [endoplasmic reticulum] => r_2985_fwd_complex [cytoplasm] | several | - | - | -
r_2985_rvs_complex_formation | YNR008W_folding [endoplasmic reticulum] => r_2985_rvs_complex [cytoplasm] | several | - | - | -
r_2986_fwd_complex_formation | YNR008W_folding [endoplasmic reticulum] => r_2986_fwd_complex [cytoplasm] | several | - | - | -
r_2986_rvs_complex_formation | YNR008W_folding [endoplasmic reticulum] => r_2986_rvs_complex [cytoplasm] | several | - | - | -

Subsystem: Transport